Pathway: Glycine, serine and threonine metabolism - Sporosarcina sp. PTS2304
KEGG pathway spos00260
Organism: Sporosarcina sp. PTS2304 (Prokaryotes > Bacteria > Bacilli > Sporosarcina)
Genes are placed on KEGG's reference pathway by orthology. The organism may not use every step.
Only part of this genome's gene assignments is listed here.
Class: Metabolism > Amino acid metabolism

[Ectoine biosynthesis, aspartate => ectoine (module M00033, complete in this genome)]
(1) L-Aspartate => 4-Phospho-L-aspartate. ATP + L-Aspartate <=> ADP + 4-Phospho-L-aspartate (R00480, EC 2.7.2.4). Catalysed by aspartate kinase: DV702_13780.
(2) 4-Phospho-L-aspartate => L-Aspartate 4-semialdehyde. L-Aspartate 4-semialdehyde + Orthophosphate + NADP+ <=> 4-Phospho-L-aspartate + NADPH + H+ (R02291, EC 1.2.1.11). Catalysed by aspartate-semialdehyde dehydrogenase: asd (DV702_02850).
(3) L-Aspartate 4-semialdehyde => L-2,4-Diaminobutanoate. L-Glutamate + L-Aspartate 4-semialdehyde <=> 2-Oxoglutarate + L-2,4-Diaminobutanoate (R06977, EC 2.6.1.76). Catalysed by diaminobutyrate-2-oxoglutarate transaminase: ectB (DV702_14975).
(4) L-2,4-Diaminobutanoate => N(gamma)-Acetyldiaminobutyrate. L-2,4-Diaminobutanoate + Acetyl-CoA <=> N(gamma)-Acetyldiaminobutyrate + CoA (R06978, EC 2.3.1.178). Catalysed by L-2,4-diaminobutyric acid acetyltransferase: ectA (DV702_14970).
(5) N(gamma)-Acetyldiaminobutyrate => Ectoine. Reaction R06979.

[Threonine biosynthesis, aspartate => homoserine => threonine (module M00018, partly present)]
(1) L-Aspartate => 4-Phospho-L-aspartate. Reaction R00480 (DV702_13780), as in step 1 of module M00033.
(2) 4-Phospho-L-aspartate => L-Aspartate 4-semialdehyde. Reaction R02291 (asd), as in step 2 of module M00033.
(3) L-Aspartate 4-semialdehyde <=> L-Homoserine. L-Homoserine + NAD+ <=> L-Aspartate 4-semialdehyde + NADH + H+ (R01773, EC 1.1.1.3). Catalysed by homoserine dehydrogenase: DV702_13785. Alternatively: L-Homoserine + NADP+ <=> L-Aspartate 4-semialdehyde + NADPH + H+ (R01775, EC 1.1.1.3). Catalysed by homoserine dehydrogenase: DV702_13785.
(4) L-Homoserine => O-Phospho-L-homoserine. Reaction R01771.
(5) O-Phospho-L-homoserine => L-Threonine. O-Phospho-L-homoserine + H2O <=> L-Threonine + Orthophosphate (R01466, EC 4.2.3.1). Catalysed by threonine synthase: DV702_13790.

[Serine biosynthesis, glycerate-3P => serine (module M00020, partly present)]
(1) 3-Phospho-D-glycerate <=> 3-Phosphonooxypyruvate. 3-Phospho-D-glycerate + NAD+ <=> 3-Phosphonooxypyruvate + NADH + H+ (R01513, EC 1.1.1.95). Catalysed by D-3-phosphoglycerate dehydrogenase / 2-oxoglutarate reductase: DV702_00010.
(2) 3-Phosphonooxypyruvate <=> O-Phospho-L-serine. O-Phospho-L-serine + 2-Oxoglutarate <=> 3-Phosphonooxypyruvate + L-Glutamate (R04173, EC 2.6.1.52). Catalysed by phosphoserine aminotransferase: DV702_03065.
(3) O-Phospho-L-serine => L-Serine. Reaction R00582.

[Glycine cleavage system (module M00621, partly present)]
(1) Glycine + Lipoylprotein => [Protein]-S8-aminomethyldihydrolipoyllysine + CO2. Reaction R03425.
(2) [Protein]-S8-aminomethyldihydrolipoyllysine + Tetrahydrofolate <=> Dihydrolipoylprotein + 5,10-Methylenetetrahydrofolate + Ammonia (R04125, EC 2.1.2.10). Catalysed by glycine cleavage system T protein (aminomethyltransferase): gcvT (DV702_04310).
(3) Dihydrolipoylprotein => Lipoylprotein. Dihydrolipoylprotein + NAD+ <=> Lipoylprotein + NADH + H+ (R03815, EC 1.8.1.4). Catalysed by dihydrolipoyl dehydrogenase: lpdA (DV702_01900), lpdA (DV702_04625).
(4) From the substrate of step 2: Glycine + Tetrahydrofolate => Ammonia + 5,10-Methylenetetrahydrofolate. Glycine + Tetrahydrofolate + NAD+ <=> 5,10-Methylenetetrahydrofolate + Ammonia + CO2 + NADH + H+ (R01221, EC 1.4.1.27). Catalysed by dihydrolipoyl dehydrogenase: lpdA; glycine cleavage system T protein (aminomethyltransferase): gcvT; glycine cleavage system H protein: gcvH (DV702_08280).

[Further reactions]
L-Serine => Phosphatidylserine. CDP-diacylglycerol + L-Serine <=> CMP + Phosphatidylserine (R01800, EC 2.7.8.8). Catalysed by CDP-diacylglycerol---serine O-phosphatidyltransferase: pssA (DV702_06395).
L-Serine => L-Tryptophan. L-Serine + Indoleglycerol phosphate <=> L-Tryptophan + D-Glyceraldehyde 3-phosphate + H2O (R02722, EC 4.2.1.20). Catalysed by tryptophan synthase alpha chain: DV702_12560; tryptophan synthase beta chain: trpB (DV702_12565).
2-Phospho-D-glycerate <=> 3-Phospho-D-glycerate (R01518, EC 5.4.2.11, 5.4.2.12). Catalysed by 2,3-bisphosphoglycerate-independent phosphoglycerate mutase: DV702_08965; 2,3-bisphosphoglycerate-dependent phosphoglycerate mutase: DV702_10545.

[Modules complete in this genome]
Ectoine biosynthesis, aspartate => ectoine (M00033)
